DNA replication - Salmonella enterica subsp. enterica serovar Paratyphi C
KEGG pathway sei03030
Organism: Salmonella enterica subsp. enterica serovar Paratyphi C (Prokaryotes > Bacteria > Enterobacteria > Salmonella)
Projected from a reference pathway through KEGG orthologs, so not all of it need apply to this organism.
Class: Genetic Information Processing > Replication and repair

Genes:
- holE (SPC_1840): DNA polymerase III, theta subunit [K02345; EC 2.7.7.7]
- dnaQ (SPC_0274): DNA polymerase III subunit epsilon [K02342; EC 2.7.7.7]
- dnaE (SPC_0247): DNA polymerase III subunit alpha [K02337; EC 2.7.7.7]
- dnaX (SPC_0498): DNA polymerase III subunits gamma and tau [K02343; EC 2.7.7.7]
- holB (SPC_2545): DNA polymerase III subunit delta [K02341; EC 2.7.7.7]
- holA (SPC_0662): DNA polymerase III subunit delta [K02340; EC 2.7.7.7]
- holD (SPC_4693): DNA polymerase III subunit psi [K02344; EC 2.7.7.7]
- holC (SPC_4609): DNA polymerase III subunit chi [K02339; EC 2.7.7.7]
- dnaN (SPC_3924): DNA polymerase III subunit beta [K02338; EC 2.7.7.7]
- dnaB (SPC_4307): replicative DNA helicase [K02314; EC 5.6.2.3]
- SPC_4388: DNA helicase [K02314; EC 5.6.2.3]
- dnaG (SPC_3286): DNA primase [K02316; EC 2.7.7.101]
- SPC_1273: ssDNA-binding protein controls activity of RecBCD nuclease [K03111]
- ssb (SPC_4317): ssDNA-binding protein [K03111]
- ssb (SPC_4400): single-strand DNA-binding protein [K03111]
- rnhA (SPC_0273): ribonuclease H [K03469; EC 3.1.26.4]
- rnhB (SPC_0246): ribonuclease HII [K03470; EC 3.1.26.4]
- polA (SPC_4103): DNA polymerase I [K02335; EC 2.7.7.7]
- ligA (SPC_1233): DNA ligase [K01972; EC 6.5.1.2]
- yicF (SPC_3821): DNA ligase [K01972; EC 6.5.1.2]
